One subsystem of 1234380.3 (emmamglass/PATHGENN), a genome-scale metabolic model of Cutibacterium acnes C1: 20 reactions and 22 genes.
The model file names no subsystems; reactions are grouped by the subsystem or pathway that their identifiers have in BiGG, VMH, KEGG or MetaCyc, so a group may be only a fragment of its pathway.
The model names genes by KEGG entries, such as fpe:Ferpe_0257. These are probably homologs, not this organism's own genes.

reaction | equation | compartment | EC | gene rule | PMID
L-Cystine L-Cysteine-Lyase (Deaminating) | L-Cystine + H2O ⇌ Thiocysteine + NH3 + Pyruvate | cytosol | 4.4.1.1, 4.4.1.8 | fpe:Ferpe_0257 or tez:BKM78_06195 | -
Beta-cystathionase | (2R)-2-azaniumyl-4-{[(2R)-2-azaniumyl-2-carboxylatoethyl]sulfanyl}butanoate + H2O → Homocysteine + NH3 + Pyruvate | cytosol | 4.4.1.8 | fpe:Ferpe_0257 or tez:BKM78_06195 | -
5-Methyltetrahydrofolate:L-homocysteine S-methyltransferase | Homocysteine + 5-Methyltetrahydrofolate ⇌ L-Methionine + Tetrahydrofolate | cytosol | 2.1.1.13 | daa:AKL17_2636 | -
Methionine Adenosyltransferase | H2O + ATP + L-Methionine → Phosphate + PPi + S-Adenosyl-L-methionine + H+ | cytosol | 2.5.1.6 | paw:PAZ_c12420 | -
DNA (cytosine-5-)-methyltransferase | DNA cytosine + S-Adenosyl-L-methionine ⇌ DNA 5-methylcytosine + S-Adenosyl-homocysteine + H+ | cytosol | 2.1.1.37 | dsw:QR90_05065 | -
S-(5-deoxy-D-ribos-5-yl)-L-homocysteine homocysteine-lyase[(4S)-4,5-dihydroxypentan-2,3-dione-forming] | S-Ribosylhomocysteine → N-(3-Oxododecanoyl)homoserine lactone + Homocysteine | cytosol | 4.4.1.21 | pak:HMPREF0675_3488 or pcn:TIB1ST10_02300 | -
3-Mercaptolactate:NAD+ oxidoreductase | 3-Mercaptolactate + NAD ⇌ Mercaptopyruvate + NADH + H+ | cytosol | 1.1.1.27 | pac:PPA0012 or pacc:PAC1_04695 or pac:PPA1952 | -
CGT | L-Glutamate + Mercaptopyruvate ⇌ 2-Oxoglutarate + L-Cysteine | cytosol | 2.6.1.1, 2.6.1.3 | pmut:DPM13_18890 | -
L-Cysteate:2-oxoglutarate aminotransferase | L-Cysteate + 2-Oxoglutarate ⇌ 3-Sulfopyruvate + L-Glutamate | cytosol | 2.6.1.1 | pmut:DPM13_18890 | -
3-Sulfino-L-Alanine:2-Oxoglutarate Aminotransferase | 3-Sulfinoalanine + 2-Oxoglutarate ⇌ 3-Sulfinopyruvate + L-Glutamate | cytosol | 2.6.1.1 | pmut:DPM13_18890 | -
(R)-2-hydroxyacid:NAD+ oxidoreductase | (2R)-3-Sulfolactate + NAD ⇌ NADH + H+ + 3-Sulfopyruvate | cytosol | 1.1.1.272, 1.1.1.337 | pacc:PAC1_08950 | -
L-Cysteine Hydrogen-Sulfide-Lyase (Deaminating; Pyruvate-Forming) | L-Cysteine + H2O → H2S + NH3 + Pyruvate + H+ | cytosol | 4.1.99.1, 4.4.1.1, 4.4.1.28 | fpe:Ferpe_0257 or mfs:MFS40622_1642 or tez:BKM78_06195 | -
Cysteine Synthase | H2S + O-Acetyl-L-serine → Acetate + L-Cysteine | cytosol | 2.5.1.47, 2.5.1.65 | pacc:PAC1_05075 or pfla:Pflav_073950 | -
Serine Acetyltransferase | Acetyl-CoA + L-Serine ⇌ O-Acetyl-L-serine + CoA | cytosol | 2.3.1.30 | pav:TIA2EST22_08665 or hdl:HALDL1_12345 or mpl:Mpal_1220 | -
S-Methyl-5'-Thioadenosine:Phosphate S-Methyl-5-Thio-Alpha-D-Ribosyl-Transferase | methylthioribose-1-phosphate + Adenine → Phosphate + 5-Methylthioadenosine | cytosol | 2.4.2.28 | thef:E1B22_09150 | -
Putrescine Aminopropyltransferase | Putrescine + S-Adenosylmethioninamine ⇌ 5-Methylthioadenosine + Spermidine + H+ | cytosol | 2.5.1.16 | odi:ODI_R0484 | -
S-Adenosylmethioninamine:Spermidine 3-Aminopropyltransferase | Spermine + H+ + 5-Methylthioadenosine ⇌ Spermidine + S-Adenosylmethioninamine | cytosol | 2.5.1.16, 2.5.1.22 | odi:ODI_R0484 | -
L-Serine hydro-lyase (deaminating) | L-Serine ⇌ Dehydroalanine + H2O | cytosol | 4.3.1.17 | pac:PPA0396 | -
Homoserine O-Succinyltransferase | Succinyl-CoA + L-Homoserine → O-Succinyl-L-homoserine + CoA | cytosol | 2.3.1.46 | pak:HMPREF0675_4282 | -
Acetyl-CoA:L-homoserine O-acetyltransferase | Acetyl-CoA + L-Homoserine → O-Acetyl-L-homoserine + CoA | cytosol | 2.3.1.31 | pak:HMPREF0675_4282 | -

Subsystem: Cysteine and methionine metabolism